Genome-scale model of Yarrowia lipolytica W29 (yhong075-sketch/iyali26_gem): Pentose phosphate pathway
Organism: Yarrowia lipolytica
13 reactions and 12 genes.

1. deoxyribokinase, EC 2.7.1.15
   ATP + 2-deoxy-D-ribose -> ADP + 2-deoxy-D-ribose 5-phosphate  (cytoplasm)
   Genes: YALI1_B19576g

2. ribokinase, EC 2.7.1.15
   ATP + D-ribose -> ADP + ribose-5-phosphate  (cytoplasm)
   Genes: YALI1_B19576g

3. ribose-5-phosphate isomerase, EC 5.3.1.6
   D-ribulose 5-phosphate <-> ribose-5-phosphate  (cytoplasm)
   Genes: COBRAProtein609 or COBRAProtein610

4. transketolase 1, EC 2.2.1.1
   ribose-5-phosphate + D-xylulose 5-phosphate <-> glyceraldehyde 3-phosphate + sedoheptulose 7-phosphate + 2 H+_p+1  (cytoplasm)
   Genes: COBRAProtein646

5. transketolase 2, EC 2.2.1.1
   D-erythrose 4-phosphate + D-xylulose 5-phosphate <-> D-fructose 6-phosphate + glyceraldehyde 3-phosphate + 4 H+_p+1  (cytoplasm)
   Genes: COBRAProtein646

6. ATP:D-Gluconate 6-phosphotransferase, EC 2.7.1.12
   ATP + D-gluconate + H+_p+1 -> ADP + 6-phospho-D-gluconate  (cytoplasm)
   Genes: YALI1_F11199g

7. phosphogluconate dehydrogenase, EC 1.1.1.44
   NADP(+)_C21H28N7O17P3 + 6-phospho-D-gluconate -> NADPH + carbon dioxide + D-ribulose 5-phosphate + H+_p+1  (cytoplasm)
   Genes: YALI1_B20462g

8. D-Gluconate:NADP+ 5-oxidoreductase, EC 1.1.1.-, 1.1.1.69
   H+_p+1 + NADPH + 5-Keto-D-Gluconic Acid -> NADP(+)_C21H28N7O17P3 + D-gluconate  (cytoplasm)

9. glucose 6-phosphate dehydrogenase, EC 1.1.1.49, 1.1.1.47, 1.1.1.363
   NADP(+)_C21H28N7O17P3 + D-glucose 6-phosphate -> H+_p+1 + NADPH + 6-O-phosphono-D-glucono-1,5-lactone  (cytoplasm)
   Genes: COBRAProtein359

10. 6-phosphogluconolactonase, EC 3.1.1.31
   H2O + 6-O-phosphono-D-glucono-1,5-lactone -> 6-phospho-D-gluconate  (cytoplasm)
   Genes: YALI1_C26276g or COBRAProtein70

11. ribulose 5-phosphate 3-epimerase, EC 5.1.3.1
   D-ribulose 5-phosphate <-> D-xylulose 5-phosphate  (cytoplasm)
   Genes: YALI1_C16621g

12. transaldolase, EC 2.2.1.2
   glyceraldehyde 3-phosphate + sedoheptulose 7-phosphate <-> D-erythrose 4-phosphate + D-fructose 6-phosphate  (cytoplasm)
   Genes: YALI1_F20914g

13. phosphofructokinase (s7p), EC 2.7.1.11
   ATP + sedoheptulose 7-phosphate -> ADP + sedoheptulose 1,7-bisphosphate  (cytoplasm)
   Genes: COBRAProtein563